One subsystem of FNEB6-bin-10 (celawson87/reverseEcology), a genome-scale metabolic model of an organism or community that the file does not name: 9 reactions and 15 genes.
The model file names no subsystems; reactions are grouped by the subsystem or pathway that their identifiers have in BiGG, VMH, KEGG or MetaCyc, so a group may be only a fragment of its pathway.

reaction | equation | compartment | EC | gene rule | PMID
solanesyl-diphosphate:4-hydroxybenzoate nonaprenyltransferase | 4-Hydroxybenzoate + Solanesyl diphosphate <-> PPi + H+ + Nonaprenyl-4-hydroxybenzoate | cytosol | 2.5.1.39 | FNEB6-bin-10_CDS_9094 | -
L-Tyrosine:2-oxoglutarate aminotransferase | 2-Oxoglutarate + L-Tyrosine <-> L-Glutamate + p-hydroxyphenylpyruvate | cytosol | 2.6.1.1, 2.6.1.5, 2.6.1.57 | (FNEB6-bin-10_CDS_11218 or FNEB6-bin-10_CDS_12117 or FNEB6-bin-10_CDS_10418 or FNEB6-bin-10_CDS_8180) or (FNEB6-bin-10_CDS_12692 and (FNEB6-bin-10_CDS_12692 or FNEB6-bin-10_CDS_7520)) | -
4 Hydroxyphenylpyruvate oxygen oxidoreductase hydroxylating decarboxylating | O2 + p-hydroxyphenylpyruvate <-> CO2 + Homogentisate | cytosol | 1.13.11.27 | FNEB6-bin-10_CDS_8790 or FNEB6-bin-10_CDS_8790 | -
2 Octaprenyl 3 methyl 6 methoxy 1 4 benzoquinone NADPH2 oxygen oxidoreductase | NADPH + O2 + H+ + 2-Octaprenyl-3-methyl-6-methoxy-1,4-benzoquinone -> H2O + NADP + 2-Octaprenyl-3-methyl-5-hydroxy-6-methoxy-1,4-benzoquinone | cytosol | 1.14.13.- | FNEB6-bin-10_CDS_13954 | -
3-demethylubiquinone-9 3-o-methyltransferase | S-Adenosyl-L-methionine + 2-Octaprenyl-3-methyl-5-hydroxy-6-methoxy-1,4-benzoquinone <-> S-Adenosyl-homocysteine + H+ + Ubiquinone-8 | cytosol | 2.1.1.64 | FNEB6-bin-10_CDS_10903 | -
S adenosyl L methionine 3 all trans octaprenylbenzene 1 2 diol 2 O methyltransferase | S-Adenosyl-L-methionine + 2-Octaprenyl-6-hydroxyphenol <-> S-Adenosyl-homocysteine + H+ + 2-Octaprenyl-6-methoxyphenol | cytosol | 2.1.1.222 | FNEB6-bin-10_CDS_10903 | -
all trans octaprenyl diphosphate 4 hydroxybenzoate 3 octaprenyltransferase | 4-Hydroxybenzoate + Farnesylfarnesylgeraniol -> PPi + H+ + 3-Octaprenyl-4-hydroxybenzoate | cytosol | 2.5.1.-, 2.5.1.39 | FNEB6-bin-10_CDS_9094 | -
4 2 carboxyphenyl 4 oxobutanoyl CoA dehydratase cyclizing | H+ + Succinylbenzoyl-CoA -> H2O + 1,4-Dihydroxy-2-naphthoyl-CoA | cytosol | 4.1.3.36 | FNEB6-bin-10_CDS_13455 or FNEB6-bin-10_CDS_13827 or FNEB6-bin-10_CDS_13826 or FNEB6-bin-10_CDS_10484 | -
rxn03394 | NADPH + O2 + H+ + 2-Octaprenylphenol -> H2O + NADP + 2-Octaprenyl-6-hydroxyphenol | cytosol | 1.14.13.- | FNEB6-bin-10_CDS_13748 | -

Subsystem: Ubiquinone and other terpenoid-quinone biosynthesis